itaconate degradation in an organism or community that the file does not name
Subsystem of GCA_000018045.1 (dienerlab/2026_strain_course), a genome-scale metabolic model of an organism or community that the file does not name. It holds 4 reactions and 4 genes.

reaction | equation | compartment | EC | gene rule | PMID
Succinate:CoA ligase (GDP-forming) | CoA + GTP + Succinate -> Phosphate + GDP + Succinyl-CoA | cytosol | 6.2.1.4 | (CP000822_1_2006 or CP000822_1_3207) and (CP000822_1_2007 or CP000822_1_3208) | -
Succinate:CoA ligase (IDP-forming) | CoA + Succinate + ITP -> Phosphate + Succinyl-CoA + IDP | cytosol | 6.2.1.4 | (CP000822_1_2006 or CP000822_1_3207) and (CP000822_1_2007 or CP000822_1_3208) | -
Itaconate:CoA ligase (IDP-forming) | H+ + CoA + ITP + Itaconate <-> Phosphate + IDP + Itaconyl-CoA | cytosol | 6.2.1.4 | (CP000822_1_2006 or CP000822_1_3207) and (CP000822_1_2007 or CP000822_1_3208) | -
Itaconate:CoA ligase (GDP-forming) | H+ + CoA + GTP + Itaconate <-> Phosphate + GDP + Itaconyl-CoA | cytosol | 6.2.1.4 | (CP000822_1_2006 or CP000822_1_3207) and (CP000822_1_2007 or CP000822_1_3208) | -

Genes: CP000822_1_2006, CP000822_1_3207, CP000822_1_2007, CP000822_1_3208